Glycine, serine and threonine metabolism in Rhodopseudomonas palustris (strain DX-1)
Subsystem of Path2Models BMID000000141678, a genome-scale metabolic model of Rhodopseudomonas palustris (strain DX-1). It holds 38 reactions and 57 genes.
The model assigns no subsystems; reactions are grouped by the KEGG pathway of their KEGG reaction, so a group may be only a fragment of its pathway. Arrows are two-way because the pipeline did not curate directions.

- ATP + L-aspartate(1-) <=> 4-phosphonato-L-aspartic acid(2-) + ADP in the intracellular. ATP:L-aspartate 4-phosphotransferase (EC 2.7.2.4), encoded by Rpdx1_0685 or MetaCyc_GHQR_694_MONOMER. KEGG R00480.
- H(+) + 4-phosphonato-L-aspartic acid(2-) + NADPH <=> L-aspartate 4-semialdehyde + NADP(+) + phosphate in the intracellular. L-Aspartate-4-semialdehyde:NADP+ oxidoreductase (phosphorylating) (EC 1.2.1.11), encoded by Rpdx1_0405 or MetaCyc_GHQR_412_MONOMER. KEGG R02291.
- H(+) + NADH(2-) + L-aspartate 4-semialdehyde <=> L-homoserine zwitterion + NAD(+) in the intracellular. L-Homoserine:NAD+ oxidoreductase (EC 1.1.1.3), encoded by Rpdx1_3012. KEGG R01773.
- H(+) + O-phosphonato-L-homoserine(2-) + ADP <=> ATP + L-homoserine zwitterion in the intracellular. ATP:L-homoserine O-phosphotransferase (EC 2.7.1.39), encoded by Rpdx1_4489 or MetaCyc_GHQR_4540_MONOMER. KEGG R01771.
- H(+) + L-aspartate 4-semialdehyde + NADPH <=> L-homoserine zwitterion + NADP(+) in the intracellular. L-homoserine:NADP+ oxidoreductase (EC 1.1.1.3), encoded by Rpdx1_3012 or MetaCyc_GHQR_3053_MONOMER. KEGG R01775.
- H(+) + 3-hydroxypyruvate + NADPH <=> D-glycerate + NADP(+) in the intracellular. D-Glycerate:NADP+ 2-oxidoreductase (EC 1.1.1.79, 1.1.1.81, 1.1.1.92), encoded by Rpdx1_3733 or MetaCyc_GHQR_3778_MONOMER. KEGG R01392.
- H(+) + NADH(2-) + 3-hydroxypyruvate <=> D-glycerate + NAD(+) in the intracellular. D-Glycerate:NAD+ 2-oxidoreductase (EC 1.1.1.26, 1.1.1.29, 1.1.1.79, 1.1.1.81), encoded by Rpdx1_3733. KEGG R01388.
- H(+) + 2-phospho-D-glycerate + ADP <=> D-glycerate + ATP in the intracellular. ATP:(R)-glycerate 2-phosphotransferase (EC 2.7.1.165, 2.7.1.31), encoded by MetaCyc_GHQR_3778_MONOMER. KEGG R08572.
- H(+) + NADH(2-) + 3-phospho-hydroxypyruvate <=> 3-phospho-D-glycerate + NAD(+) in the intracellular. 3-Phospho-D-glycerate:NAD+ 2-oxidoreductase (EC 1.1.1.95), encoded by Rpdx1_2466 or Rpdx1_3787 or Rpdx1_4524 or MetaCyc_GHQR_4575_MONOMER. KEGG R01513.
- 3-phospho-D-glycerate <=> 2-phospho-D-glycerate in the intracellular. 2-Phospho-D-glycerate 2,3-phosphomutase (EC 5.4.2.1, 5.4.2.4), encoded by Rpdx1_0287 or Rpdx1_1372 or MetaCyc_GHQR_1159_MONOMER or MetaCyc_GHQR_1387_MONOMER or MetaCyc_GHQR_2179_MONOMER or MetaCyc_GHQR_292_MONOMER. KEGG R01518.
- H(+) + NADH(2-) + lipoylprotein <=> dihydrolipoylprotein + NAD(+) in the intracellular. dihydrolipoylprotein:NAD+ oxidoreductase (EC 1.8.1.4), encoded by Rpdx1_0453 or Rpdx1_2640. KEGG R03815.
- NH4(+) + dihydrolipoylprotein + (6R)-5,10-methylenetetrahydrofolate <=> (6S)-5,6,7,8-tetrahydrofolate + S(8)-aminomethyldihydrolipoylprotein in the intracellular. S-aminomethyldihydrolipoylprotein:(6S)-tetrahydrofolate aminomethyltransferase (ammonia-forming) (EC 2.1.2.10), encoded by Rpdx1_1501 or Rpdx1_2708 or Rpdx1_2779. KEGG R04125.
- CO(2) + S(8)-aminomethyldihydrolipoylprotein <=> glycine + lipoylprotein in the intracellular. glycine:lipoylprotein oxidoreductase (decarboxylating and acceptor-aminomethylating) (EC 1.4.4.2), encoded by Rpdx1_1499. KEGG R03425.
- L-serine + glyoxylate <=> glycine + 3-hydroxypyruvate in the intracellular. L-Serine:glyoxylate aminotransferase (EC 2.6.1.45), encoded by Rpdx1_0949 or Rpdx1_2708 or Rpdx1_2779 or MetaCyc_GHQR_961_MONOMER. KEGG R00588.
- glycine + acetaldehyde <=> L-allothreonine zwitterion in the intracellular. L-Allothreonine acetaldehyde-lyase (EC 4.1.2.48, 4.1.2.49, 4.1.2.5), encoded by Rpdx1_3934. KEGG R06171.
- (6R)-5,10-methylenetetrahydrofolate + H2O + glycine <=> L-serine + (6S)-5,6,7,8-tetrahydrofolate in the intracellular. 5,10-Methylenetetrahydrofolate:glycine hydroxymethyltransferase (EC 2.1.2.1), encoded by Rpdx1_2708 or Rpdx1_2779 or Rpdx1_1501 or MetaCyc_GHQR_2742_MONOMER or MetaCyc_GHQR_2814_MONOMER. KEGG R00945.
- pyruvate + L-serine <=> L-alanine zwitterion + 3-hydroxypyruvate in the intracellular. L-Serine:pyruvate aminotransferase (EC 2.6.1.51), encoded by Rpdx1_0949. KEGG R00585.
- H2O + O-phospho-L-serine <=> L-serine + phosphate in the intracellular. O-phospho-L-serine phosphohydrolase (EC 3.1.3.2, 3.1.3.26, 3.1.3.3, 3.1.3.8), encoded by Rpdx1_3484 or MetaCyc_GHQR_3529_MONOMER. KEGG R00582.
- NH4(+) + pyruvate <=> L-serine in the intracellular. L-serine ammonia-lyase (EC 4.2.1.13, 4.3.1.15, 4.3.1.17, 4.3.1.19), encoded by Rpdx1_0900 or Rpdx1_4226. KEGG R00220.
- H(+) + CMP + 3-sn-phosphatidyl-L-serine <=> a CDP-diacylglycerol + L-serine in the intracellular. CDP-diacylglycerol:L-serine 3-phosphatidyltransferase (EC 2.7.8.8), encoded by Rpdx1_3502 or MetaCyc_GHQR_3547_MONOMER. KEGG R01800.
- H2O + D-glyceraldehyde 3-phosphate + L-tryptophan zwitterion <=> L-serine + (1S,2R)-1-C-(indol-3-yl)glycerol 3-phosphate(2-) in the intracellular. L-serine hydro-lyase [adding 1-C-(indol-3-yl)glycerol 3-phosphate; L-tryptophan and glyceraldehyde-3-phosphate-forming] (EC 4.2.1.20), encoded by Rpdx1_0071 or Rpdx1_0072 or Rpdx1_3926 or MetaCyc_GHQR_73_MONOMER or MetaCyc_GHQR_74_MONOMER. KEGG R02722.
- H2O + L-cystathionine dizwitterion <=> homocysteine zwitterion + L-serine in the intracellular. L-serine hydro-lyase (adding homocysteine; L-cystathionine-forming) (EC 4.2.1.22), encoded by MetaCyc_GHQR_647_MONOMER. KEGG R01290.
- homocysteine zwitterion + betaine <=> N,N-dimethylglycine zwitterion + L-methionine zwitterion in the intracellular. Trimethylaminoacetate:L-homosysteine S-methyltransferase (EC 2.1.1.5), encoded by Rpdx1_1650 or Rpdx1_3339 or Rpdx1_4283. KEGG R02821.
- glycine + acetaldehyde <=> L-threonine zwitterion in the intracellular. L-threonine acetaldehyde-lyase (glycine-forming) (EC 4.1.2.48, 4.1.2.5), encoded by Rpdx1_3934 or MetaCyc_GHQR_3982_MONOMER. KEGG R00751.
- NH4(+) + 2-oxobutanoate <=> L-threonine zwitterion in the intracellular. L-threonine ammonia-lyase (2-oxobutanoate-forming) (EC 4.3.1.19), encoded by Rpdx1_0900 or Rpdx1_4226 or MetaCyc_GHQR_4275_MONOMER. KEGG R00996.
- O-phosphonato-L-homoserine(2-) + H2O <=> L-threonine zwitterion + phosphate in the intracellular. O-phospho-L-homoserine phosphate-lyase (adding water;L-threonine-forming) (EC 4.2.3.1, 4.2.99.2), encoded by Rpdx1_1006 or MetaCyc_GHQR_1018_MONOMER. KEGG R01466.
- 2 H(+) + NADH(2-) + L-2-amino-3-oxobutanoate <=> L-threonine zwitterion + NAD(+) in the intracellular. L-threonine:NAD+ oxidoreductase (EC 1.1.1.103), no gene assigned. KEGG R01465.
- H2O + betaine aldehyde + NAD(+) <=> 2 H(+) + NADH(2-) + betaine in the intracellular. p-cumic alcohol:NAD+ oxidoreductase (EC 1.2.1.3, 1.2.1.8), encoded by MetaCyc_GHQR_3882_MONOMER. KEGG R02565.
- H(+) + glycine + succinyl-CoA(5-) <=> CoA + CO(2) + 5-aminolevulinate in the intracellular. succinyl-CoA:glycine C-succinyltransferase (decarboxylating) (EC 2.3.1.37), encoded by Rpdx1_1021 or Rpdx1_3966. KEGG R00830.
- 2-oxoglutarate + glycine <=> glyoxylate + L-glutamate in the intracellular. Glycine:2-oxoglutarate aminotransferase (EC 2.6.1.4, 2.6.1.44), encoded by Rpdx1_0949. KEGG R00372.
- 2-oxoglutarate + O-phospho-L-serine <=> 3-phospho-hydroxypyruvate + L-glutamate in the intracellular. 3-Phosphoserine:2-oxoglutarate aminotransferase (EC 2.6.1.52), encoded by Rpdx1_4525 or MetaCyc_GHQR_4576_MONOMER. KEGG R04173.
- H2O + 2 ferricytochrome c + glycine <=> 2 H(+) + NH4(+) + 2 ferrocytochrome c + glyoxylate in the intracellular. Glycine:ferricytochrome-c oxidoreductase (deaminating) (EC 1.4.2.1), encoded by Rpdx1_0949. KEGG R00364.
- H2O + glycine + dioxygen <=> NH4(+) + hydrogen peroxide + glyoxylate in the intracellular. glycine:oxygen oxidoreductase (deaminating) (EC 1.4.3.19, 1.4.3.3), encoded by Rpdx1_0949. KEGG R00366.
- NH4(+) + hydrogen peroxide + methylglyoxal <=> ammonioacetone + H2O + dioxygen in the intracellular. aminoacetone:oxygen oxidoreductase(deaminating) (EC 1.4.3.21, 1.4.3.4), encoded by Rpdx1_0247. KEGG R02529.
- H2O + sarcosine + dioxygen <=> hydrogen peroxide + glycine + formaldehyde in the intracellular. sarcosine:oxygen oxidoreductase (demethylating) (EC 1.5.3.1), no gene assigned. KEGG R00610.
- H2O + L-cystathionine dizwitterion <=> NH4(+) + 2-oxobutanoate + L-cysteine zwitterion in the intracellular. L-cystathionine cysteine-lyase (deaminating; 2-oxobutanoate-forming) (EC 4.4.1.1), encoded by MetaCyc_GHQR_647_MONOMER. KEGG R01001.
- choline + an oxidized electron acceptor <=> AH2 + betaine aldehyde in the intracellular. choline:acceptor 1-oxidoreductase (EC 1.1.99.1), encoded by MetaCyc_GHQR_3883_MONOMER. KEGG R01025.
- H2O + creatine zwitterion <=> urea + sarcosine in the intracellular. Creatine amidinohydrolase (EC 3.5.3.3), no gene assigned. KEGG R01566.

Genes: Rpdx1_0287, Rpdx1_1372, MetaCyc_GHQR_1159_MONOMER, MetaCyc_GHQR_1387_MONOMER, MetaCyc_GHQR_2179_MONOMER, MetaCyc_GHQR_292_MONOMER, Rpdx1_0949, Rpdx1_2708, Rpdx1_2779, MetaCyc_GHQR_961_MONOMER, Rpdx1_2466, Rpdx1_3787, Rpdx1_4524, MetaCyc_GHQR_4575_MONOMER, Rpdx1_3934, Rpdx1_0685, MetaCyc_GHQR_694_MONOMER, Rpdx1_4525, MetaCyc_GHQR_4576_MONOMER, Rpdx1_3484, MetaCyc_GHQR_3529_MONOMER, Rpdx1_1501, MetaCyc_GHQR_2742_MONOMER, MetaCyc_GHQR_2814_MONOMER, Rpdx1_0900, Rpdx1_4226, MetaCyc_GHQR_4275_MONOMER, MetaCyc_GHQR_3982_MONOMER, Rpdx1_1006, MetaCyc_GHQR_1018_MONOMER, Rpdx1_0405, MetaCyc_GHQR_412_MONOMER, Rpdx1_4489, MetaCyc_GHQR_4540_MONOMER, Rpdx1_1499, Rpdx1_1021, Rpdx1_3966, Rpdx1_3012, MetaCyc_GHQR_3053_MONOMER, Rpdx1_0247, Rpdx1_3733, MetaCyc_GHQR_3778_MONOMER, Rpdx1_0453, Rpdx1_2640, Rpdx1_3502, MetaCyc_GHQR_3547_MONOMER, Rpdx1_0071, Rpdx1_0072, Rpdx1_3926, MetaCyc_GHQR_73_MONOMER, MetaCyc_GHQR_74_MONOMER, Rpdx1_1650, Rpdx1_3339, Rpdx1_4283, MetaCyc_GHQR_647_MONOMER, MetaCyc_GHQR_3883_MONOMER, MetaCyc_GHQR_3882_MONOMER